sucrose biosynthesis in an organism or community that the file does not name
Subsystem of Oxford Tomato Core Model (corihart/Thesis_code), a genome-scale metabolic model of an organism or community that the file does not name. It holds 4 reactions.

- UDP_GLUCOSE + FRUCTOSE-6P => 0.5 H+ + SUCROSE-6P + 0.5 aUDP + 0.5 UDP in the c_00. SUCROSE-PHOSPHATE-SYNTHASE-RXN:Sucrose-phosphate synthase (EC 2.4.1.14), no gene assigned.
- H2O + 0.3 H+ + SUCROSE-6P => 0.7 Pi + 0.3 aPi + SUCROSE in the c_00. SUCROSE-PHOSPHATASE-RXN:Sucrose-phosphatase (EC 3.1.3.24), no gene assigned.
- UDP_GLUCOSE + FRUCTOSE-6P => SUCROSE-6P + 0.5 H+ + 0.5 aUDP + 0.5 UDP in the c_12. SUCROSE-PHOSPHATE-SYNTHASE-RXN:Sucrose-phosphate synthase (EC 2.4.1.14), no gene assigned.
- H2O + 0.3 H+ + SUCROSE-6P => 0.7 Pi + 0.3 aPi + SUCROSE in the c_12. SUCROSE-PHOSPHATASE-RXN:Sucrose-phosphatase (EC 3.1.3.24), no gene assigned.